One subsystem of AGORA2 Enterococcus faecalis TX1341, a genome-scale metabolic model of Enterococcus faecalis TX1341, version 2.01: 9 reactions and 12 genes.

- D-Glutamate <-> 5-Oxo-D-proline + H2O in the cytosol. D-Glutamate hydro-lyase (cyclizing), encoded by HMPREF9517_RS05855 or WP_002410189.1.
- D-Glutamate <-> L-glutamate in the cytosol. glutamate racemase (EC 5.1.1.3), encoded by 749514.3.946.peg.
- 2-Oxoglutarate + L-alanine <-> L-glutamate + Pyruvate in the cytosol. L-Alanine Transaminase (EC 2.6.1.2), encoded by 749514.3.2555.peg.
- ATP + L-glutamate + H+ <-> ADP + L-Glutamyl 1-phosphate in the cytosol. ATP:L-glutamate 1-phosphotransferase, encoded by WP_002357094.1 or HMPREF9517_RS12945.
- ATP + L-glutamate + Ammonium -> ADP + L-glutamine + H+ + phosphate in the cytosol. Glutamine Synthetase (EC 6.3.1.2), encoded by 749514.3.1685_18.peg.
- 2 L-glutamate + NADP+ <-> 2-Oxoglutarate + L-glutamine + H+ + NADPH in the cytosol. L-Glutamate:NADP+ oxidoreductase (transaminating) (EC 1.4.1.13), encoded by unknown gene and (HMPREF9517_RS07010 or HMPREF9517_RS07110).
- L-glutamate + H2O + NADP+ <-> 2-Oxoglutarate + H+ + NADPH + Ammonium in the cytosol. glutamate dehydrogenase (NADP) (EC 1.4.1.4), encoded by 749514.3.2454_8.peg.
- 2-Oxoglutarate + L-glutamine + H+ + NADH -> 2 L-glutamate + NAD+ in the cytosol. glutamate synthase (NADH2) (EC 1.4.1.13), encoded by 749514.3.674_2.peg or 749514.3.695_2.peg.
- 1-Pyrroline-5-carboxylate + 2 H2O + NAD+ -> L-glutamate + H+ + NADH in the cytosol. 1-pyrroline-5-carboxylate dehydrogenase (EC 1.5.1.12), no gene assigned.

Genes: 749514.3.2555.peg, WP_002357094.1, HMPREF9517_RS12945, 749514.3.1685_18.peg, 749514.3.2454_8.peg, HMPREF9517_RS05855, WP_002410189.1, HMPREF9517_RS07010, HMPREF9517_RS07110, 749514.3.946.peg, 749514.3.674_2.peg, 749514.3.695_2.peg

Subsystem: Glutamate metabolism